P3_B3 (Mvgnu/glyclact): ATP-driven transport
Organism: an organism or community that the file does not name
11 reactions and 7 genes.
The model file names no subsystems; reactions are grouped by the subsystem or pathway that their identifiers have in BiGG, VMH, KEGG or MetaCyc, so a group may be only a fragment of its pathway.

1. L-arginine transport via ABC system, EC 3.6.3.21
   L-Arginine [extracellular space] + ATP [cytosol] + H2O [cytosol] → ADP [cytosol] + L-Arginine [cytosol] + H+ [cytosol] + Phosphate [cytosol]
   Genes: KONNABIK_00736 or KONNABIK_02065
   Rhea 29879, 29880; MetaNetX MNXR95952

2. L-asparagine transport via ABC system
   L-Asparagine [extracellular space] + ATP [cytosol] + H2O [cytosol] → ADP [cytosol] + L-Asparagine [cytosol] + H+ [cytosol] + Phosphate [cytosol]
   Genes: KONNABIK_00736
   MetaNetX MNXR96065

3. Glycine transport via ABC system
   ATP [cytosol] + Glycine [extracellular space] + H2O [cytosol] → ADP [cytosol] + Glycine [cytosol] + H+ [cytosol] + Phosphate [cytosol]
   Genes: KONNABIK_00736
   MetaNetX MNXR100367

4. L-lysine transport via ABC system, EC 3.6.3.21
   ATP [cytosol] + H2O [cytosol] + L-Lysine [extracellular space] → ADP [cytosol] + H+ [cytosol] + L-Lysine [cytosol] + Phosphate [cytosol]
   Genes: KONNABIK_00736
   Rhea 29887, 29888; MetaNetX MNXR101265

5. NAabc
   ATP [cytosol] + H2O [cytosol] + Sodium [extracellular space] → ADP [cytosol] + H+ [cytosol] + Sodium [cytosol] + Phosphate [cytosol]
   Genes: KONNABIK_03533

6. PHEabc
   ATP [cytosol] + H2O [cytosol] + L-Phenylalanine [extracellular space] → ADP [cytosol] + H+ [cytosol] + L-Phenylalanine [cytosol] + Phosphate [cytosol]
   Genes: KONNABIK_00736

7. PPATabc
   ATP [cytosol] + H2O [cytosol] + Phosphonate [extracellular space] → ADP [cytosol] + H+ [cytosol] + Phosphate [cytosol] + Phosphonate [cytosol]
   Genes: KONNABIK_03364

8. L-serine transport via ABC system
   ATP [cytosol] + H2O [cytosol] + L-Serine [extracellular space] → ADP [cytosol] + H+ [cytosol] + Phosphate [cytosol] + L-Serine [cytosol]
   Genes: KONNABIK_00736
   MetaNetX MNXR104351

9. L-threonine transport via ABC system
   ATP [cytosol] + H2O [cytosol] + L-Threonine [extracellular space] → ADP [cytosol] + H+ [cytosol] + Phosphate [cytosol] + L-Threonine [cytosol]
   Genes: KONNABIK_00736 or (KONNABIK_00762 and KONNABIK_00763 and KONNABIK_00765)
   MetaNetX MNXR104849

10. TRPabc
   ATP [cytosol] + H2O [cytosol] + L-Tryptophan [extracellular space] → ADP [cytosol] + H+ [cytosol] + Phosphate [cytosol] + L-Tryptophan [cytosol]
   Genes: KONNABIK_00736

11. TYRabc
   ATP [cytosol] + H2O [cytosol] + L-Tyrosine [extracellular space] → ADP [cytosol] + H+ [cytosol] + Phosphate [cytosol] + L-Tyrosine [cytosol]
   Genes: KONNABIK_00736